Purine catabolism in Prevotella intermedia ATCC 25611
Subsystem of AGORA2 Prevotella intermedia ATCC 25611, a genome-scale metabolic model of Prevotella intermedia ATCC 25611, version 2.01. It holds 10 reactions and 10 genes.
Reactions are grouped by the subsystem they have in other AGORA2 strains.

reaction | equation | compartment | EC | gene rule | PMID
5aizc decarboxylase | 5-amino-1-(5-phospho-D-ribosyl)imidazole-4-carboxylate + H+ -> 5-amino-1-(5-phospho-D-ribosyl)imidazole + CO2 | cytoplasm | 4.1.1.21 | (g.207239.CDS.1321 and unknown gene) or g.207239.CDS.1321 | -
5-Nucleotidase (IMP) | H2O + IMP -> Inosine + phosphate | cytoplasm | 3.1.3.5, 3.1.3.99 | g.207239.CDS.287 or g.207239.CDS.1119 or g.207239.CDS.1322 | -
Purine-Nucleoside Phosphorylase (Inosine) | Inosine + phosphate <-> Hypoxanthine + alpha-D-Ribose 1-phosphate | cytoplasm | 2.4.2.1, 2.4.2.15 | g.207239.CDS.291 or g.207239.CDS.321 | -
Purine-Nucleoside Phosphorylase (Deoxyinosine) | Deoxyinosine + phosphate <-> 2-Deoxy-D-ribose 1-phosphate + Hypoxanthine | cytoplasm | 2.4.2.1, 2.4.2.4 | g.207239.CDS.321 or g.207239.CDS.291 | -
Purine-Nucleoside Phosphorylase (Deoxyadenosine) | 2-deoxyadenosine + phosphate <-> 2-Deoxy-D-ribose 1-phosphate + Adenine | cytoplasm | 2.4.2.1 | g.207239.CDS.321 or g.207239.CDS.291 | -
Purine-Nucleoside Phosphorylase (Deoxyguanosine) | Deoxyguanosine + phosphate <-> 2-Deoxy-D-ribose 1-phosphate + Guanine | cytoplasm | 2.4.2.1, 2.4.2.4 | g.207239.CDS.291 or g.207239.CDS.321 | -
Guanine Deaminase | Guanine + H2O + H+ -> Ammonium + Xanthine | cytoplasm | 3.5.4.3 | g.207239.CDS.333 | -
Xanthine phosphoribosyltransferase, reversible | Diphosphate + Xanthosine 5-phosphate <-> 5-Phospho-alpha-D-ribose 1-diphosphate + Xanthine | cytoplasm | 2.4.2.22, 2.4.2.8 | g.207239.CDS.1188 or g.207239.CDS.311 | -
Purine-Nucleoside Phosphorylase (Guanosine) | Guanosine + phosphate <-> Guanine + alpha-D-Ribose 1-phosphate | cytoplasm | 2.4.2.1, 2.4.2.15 | g.207239.CDS.321 or g.207239.CDS.291 | -
Ureidoglycine aminohydrolase | H2O + Ureidoglycine <-> Ammonium + (-)-Ureidoglycolate | cytoplasm | 3.5.3.26 | g.207239.CDS.3 | -

Genes: g.207239.CDS.1321, g.207239.CDS.333, g.207239.CDS.287, g.207239.CDS.1119, g.207239.CDS.1322, g.207239.CDS.321, g.207239.CDS.291, g.207239.CDS.3, g.207239.CDS.1188, g.207239.CDS.311